One subsystem of AGORA2 Lactobacillus oris F0423, a genome-scale metabolic model of Lactobacillus oris F0423, version 2.01: 3 reactions and 5 genes.
Reactions are grouped by the subsystem they have in other AGORA2 strains.

reaction | equation | compartment | EC | gene rule | PMID
Alanyl Aminopeptidase (Cys-Gly) | L-cysteinylglycine + Water → L-cysteine + Glycine | cytoplasm | 3.4.11.1, 3.4.11.2, 3.4.11.23, 3.4.13.-, 3.4.13.18 | g.28499.CDS.1165 or g.28499.CDS.1406 or g.28499.CDS.1082 | -
Gamma-Glutamylcysteine Synthetase | ATP + L-cysteine + L-glutamate → ADP + gamma-L-Glutamyl-L-cysteine + proton + hydrogenphosphate | cytoplasm | 6.3.2.2 | g.28499.CDS.1752 or g.28499.CDS.1171 | -
glutathione disulfide reductase | 2 Reduced glutathione + Nicotinamide adenine dinucleotide phosphate ⇌ Oxidized glutathione + proton + Nicotinamide adenine dinucleotide phosphate - reduced | cytoplasm | 1.8.1.7 | - | -

Subsystem: Glutathione metabolism